Transport, Lysosomal in an organism or community that the file does not name
Subsystem of BC04_62 (blhansen/GEM_method_review), a genome-scale metabolic model of an organism or community that the file does not name. It holds 7 reactions.
The model file names no subsystems; reactions are grouped by the subsystem or pathway that their identifiers have in BiGG, VMH, KEGG or MetaCyc, so a group may be only a fragment of its pathway.

1. N-acetyl-glucosamine lysosomal efflux (ACGAMtly)
   aldehydo-N-acetyl-D-glucosamine [lysosome] -> aldehydo-N-acetyl-D-glucosamine [cytoplasm]

2. galgluside hs intracellular transport (GALGLUSIDEtl)
   beta-D-galactosyl-(1->4)-beta-D-glucosyl-(1<->1)-N-acylsphingosine [cytoplasm] <-> beta-D-galactosyl-(1->4)-beta-D-glucosyl-(1<->1)-N-acylsphingosine [lysosome]

3. galactose efflux from lysosome (GALtly)
   D-galactose [lysosome] -> D-galactose [cytoplasm]

4. glucose efflux from lysosome (GLCtly)
   D-glucopyranose [lysosome] -> D-glucopyranose [cytoplasm]

5. H2O transport, lysosomal (H2Otly)
   H2O [cytoplasm] <-> H2O [lysosome]

6. fatty acid intracellular transport (Rtotaltl)
   fatty acid anion [cytoplasm] <-> fatty acid anion [lysosome]

7. sphingosine intracellular transport (SPHINGStl)
   sphingosine(1+) [cytoplasm] <-> sphingosine(1+) [lysosome]